Pathway: Pyrimidine metabolism - Shigella flexneri 2457T (serotype 2a)
KEGG pathway sfx00240
Organism: Shigella flexneri 2457T (serotype 2a) (Prokaryotes > Bacteria > Enterobacteria > Shigella)
Projected from a reference pathway through KEGG orthologs, so not all of it need apply to this organism.
Class: Metabolism > Nucleotide metabolism

De novo pyrimidine biosynthesis, glutamine (+ PRPP) => UMP (module M00051, complete in this genome):
1) L-Glutamine => Carbamoyl phosphate. 2 ATP + L-Glutamine + HCO3- + H2O <=> 2 ADP + Orthophosphate + L-Glutamate + Carbamoyl phosphate (R00575, EC 6.3.5.5). Catalysed by carbamoyl-phosphate synthase large subunit: carB (S0032); carbamoyl-phosphate synthase small subunit: carA (S0031).
2) Carbamoyl phosphate => N-Carbamoyl-L-aspartate. Carbamoyl phosphate + L-Aspartate <=> Orthophosphate + N-Carbamoyl-L-aspartate (R01397, EC 2.1.3.2). Catalysed by aspartate carbamoyltransferase catalytic subunit: pyrB (S4507); aspartate carbamoyltransferase regulatory subunit: pyrI (S4508).
3) N-Carbamoyl-L-aspartate <=> (S)-Dihydroorotate. (S)-Dihydroorotate + H2O <=> N-Carbamoyl-L-aspartate (R01993, EC 3.5.2.3). Catalysed by dihydroorotase: pyrC (S1146).
4) (S)-Dihydroorotate <=> Orotate. (S)-Dihydroorotate + Quinone <=> Orotate + Hydroquinone (R01868, EC 1.3.5.2). Catalysed by dihydroorotate dehydrogenase: pyrD (S1011).
5) Orotate + 5-Phospho-alpha-D-ribose 1-diphosphate <=> Orotidine 5'-phosphate. Orotidine 5'-phosphate + Diphosphate <=> Orotate + 5-Phospho-alpha-D-ribose 1-diphosphate (R01870, EC 2.4.2.10). Catalysed by orotate phosphoribosyltransferase: pyrE (S4087).
6) Orotidine 5'-phosphate => UMP. Orotidine 5'-phosphate <=> UMP + CO2 (R00965, EC 4.1.1.23). Catalysed by orotidine-5'-phosphate decarboxylase: pyrF (S1368).

Pyrimidine deoxyribonucleotide biosynthesis, UDP => dTTP (module M00938, complete in this genome):
1) UDP => dUDP. dUDP + Thioredoxin disulfide + H2O <=> Thioredoxin + UDP (R02018, EC 1.17.4.1). Catalysed by ribonucleoside-diphosphate reductase alpha chain: nrdA (S2449), nrdE (S2889); ribonucleoside-diphosphate reductase beta chain: nrdB (S2450), nrdF (S2890).
2) dUDP <=> dUTP. ATP + dUDP <=> ADP + dUTP (R02331, EC 2.7.4.6). Catalysed by nucleoside-diphosphate kinase: ndk (S2736).
3) dUTP => dUMP. dUTP + H2O <=> dUMP + Diphosphate (R02100, EC 3.6.1.23). Catalysed by dUTP diphosphatase: dut (S4089).
4) dUMP => dTMP. dUMP + 5,10-Methylenetetrahydrofolate <=> Dihydrofolate + dTMP (R02101, EC 2.1.1.45). Catalysed by thymidylate synthase: thyA (S3035).
5) dTMP => dTDP. ATP + dTMP <=> ADP + dTDP (R02094, EC 2.7.4.9). Catalysed by dTMP kinase: tmk (S1182).
6) dTDP <=> dTTP. ATP + dTDP <=> ADP + dTTP (R02093, EC 2.7.4.6). Catalysed by nucleoside-diphosphate kinase: ndk.

Pyrimidine ribonucleotide biosynthesis, UMP => UDP/UTP,CDP/CTP (module M00052, complete in this genome):
1) UMP <=> UDP. ATP + UMP <=> ADP + UDP (R00158, EC 2.7.4.22). Catalysed by uridylate kinase: pyrH (S0164).
2) UDP <=> UTP. ATP + UDP <=> ADP + UTP (R00156, EC 2.7.4.6). Catalysed by nucleoside-diphosphate kinase: ndk.
3) UTP => CTP. ATP + UTP + Ammonia <=> ADP + Orthophosphate + CTP (R00571, EC 6.3.4.2). Catalysed by CTP synthase: pyrG (S2989). Alternatively: ATP + UTP + L-Glutamine + H2O <=> ADP + Orthophosphate + CTP + L-Glutamate (R00573, EC 6.3.4.2). Catalysed by CTP synthase: pyrG.
4) CTP <=> CDP. ATP + CDP <=> ADP + CTP (R00570, EC 2.7.4.6). Catalysed by nucleoside-diphosphate kinase: ndk.

Pyrimidine degradation, uracil => 3-hydroxypropanoate (module M00939, complete in this genome):
1) Uracil => (Z)-3-Ureidoacrylate peracid. Uracil + Reduced FMN + Oxygen <=> (Z)-3-Ureidoacrylate peracid + FMN (R09936, EC 1.14.99.46). Catalysed by pyrimidine oxygenase: S1085; flavin reductase: S1080.
2) (Z)-3-Ureidoacrylate peracid => (Z)-3-Peroxyaminoacrylate. (Z)-3-Ureidoacrylate peracid + H2O <=> (Z)-3-Peroxyaminoacrylate + Carbamate (R09947, EC 3.5.1.110). Catalysed by ureidoacrylate peracid hydrolase: S1084.
3) (Z)-3-Peroxyaminoacrylate <=> Aminoacrylate (R09982). Catalysed by aminoacrylate peracid reductase: S1083.
4) Aminoacrylate => 3-Oxopropanoate. Aminoacrylate + H2O <=> 3-Oxopropanoate + Ammonia (R09983, EC 3.5.1.-). Catalysed by aminoacrylate hydrolase: S1082.
5) 3-Oxopropanoate => 3-Hydroxypropanoate. 3-Hydroxypropanoate + NADP+ <=> 3-Oxopropanoate + NADPH + H+ (R09289, EC 1.1.1.-). Catalysed by 3-hydroxypropanoate dehydrogenase: S1081; 3-hydroxy acid dehydrogenase / malonic semialdehyde reductase: ydfG (S1681).

Deoxyribonucleotide biosynthesis, ADP/GDP/CDP/UDP => dATP/dGTP/dCTP/dUTP (module M00053, complete in this genome):
1) ADP => dADP. dADP + Thioredoxin disulfide + H2O <=> Thioredoxin + ADP (R02017, EC 1.17.4.1). Catalysed by ribonucleoside-diphosphate reductase alpha chain: nrdA, nrdE; ribonucleoside-diphosphate reductase beta chain: nrdB, nrdF.
2) dADP => dATP. ATP + dADP <=> ADP + dATP (R01137, EC 2.7.4.6). Catalysed by nucleoside-diphosphate kinase: ndk.
3) New starting compound: GDP => dGDP. dGDP + Thioredoxin disulfide + H2O <=> GDP + Thioredoxin (R02019, EC 1.17.4.1). Catalysed by ribonucleoside-diphosphate reductase alpha chain: nrdA, nrdE; ribonucleoside-diphosphate reductase beta chain: nrdB, nrdF.
4) dGDP => dGTP. ATP + dGDP <=> ADP + dGTP (R01857, EC 2.7.4.6). Catalysed by nucleoside-diphosphate kinase: ndk.
5) New starting compound: CDP => dCDP. dCDP + Thioredoxin disulfide + H2O <=> Thioredoxin + CDP (R02024, EC 1.17.4.1). Catalysed by ribonucleoside-diphosphate reductase alpha chain: nrdA, nrdE; ribonucleoside-diphosphate reductase beta chain: nrdB, nrdF.
6) dCDP <=> dCTP. ATP + dCDP <=> ADP + dCTP (R02326, EC 2.7.4.6). Catalysed by nucleoside-diphosphate kinase: ndk.
7) New starting compound: UDP => dUDP. Reaction R02018 (nrdA, nrdE, nrdB, nrdF), as in step 1 of module M00938.
8) dUDP <=> dUTP. Reaction R02331 (ndk), as in step 2 of module M00938.

Further reactions:
* Uracil <=> 5,6-Dihydrouracil. 5,6-Dihydrouracil + NAD+ <=> Uracil + NADH + H+ (R00977, EC 1.3.1.1). Catalysed by dihydropyrimidine dehydrogenase (NAD+) subunit PreT: S2360.
* Thymine <=> (R)-5,6-Dihydrothymine. (R)-5,6-Dihydrothymine + NAD+ <=> Thymine + NADH + H+ (R11026, EC 1.3.1.1). Catalysed by dihydropyrimidine dehydrogenase (NAD+) subunit PreT: S2360.
* Uracil => UMP. UMP + Diphosphate <=> Uracil + 5-Phospho-alpha-D-ribose 1-diphosphate (R00966, EC 2.4.2.9). Catalysed by uracil phosphoribosyltransferase: upp (S2691).
* UMP => Uridine. UMP + H2O <=> Uridine + Orthophosphate (R00963, EC 3.1.3.5, 3.1.3.-). Catalysed by 5'/3'-nucleotidase: surE (S2960); pyrimidine 5'-nucleotidase: yjjG (S4677); 5'-nucleotidase / UDP-sugar diphosphatase: ushA (S0432).
* Uridine => UMP. ATP + Uridine <=> ADP + UMP (R00964, EC 2.7.1.48). Catalysed by uridine kinase: udk (S2254).
* Uracil <=> Pseudouridine 5'-phosphate. Uracil + D-Ribose 5-phosphate <=> Pseudouridine 5'-phosphate + H2O (R01055, EC 4.2.1.70). Catalysed by pseudouridylate synthase: yeiN (S2379).
* UMP => Uracil. UMP + H2O <=> Uracil + D-Ribose 5-phosphate (R12955, EC 3.2.2.10). Catalysed by pyrimidine/purine-5'-nucleotide nucleosidase: ygdH (S3003).
* Uridine => UMP. UTP + Uridine <=> UDP + UMP (R00967). Catalysed by uridine kinase: udk.
* Uridine => UMP. GTP + Uridine <=> GDP + UMP (R00968, EC 2.7.1.48). Catalysed by uridine kinase: udk.
* Uridine => UMP. ITP + Uridine <=> IDP + UMP (R00970). Catalysed by uridine kinase: udk.
* Uridine => Uracil. Uridine + H2O <=> Uracil + D-Ribose (R01080, EC 3.2.2.8). Catalysed by pyrimidine-specific ribonucleoside hydrolase: ybeK (S0652); ribosylpyrimidine nucleosidase: yeiK (S2376); non-specific riboncleoside hydrolase: yaaF (S0029).
* Uridine <=> Uracil. Uridine + Orthophosphate <=> Uracil + alpha-D-Ribose 1-phosphate (R01876, EC 2.4.2.2, 2.4.2.3). Catalysed by uridine phosphorylase: udp (S3845); purine/pyrimidine-nucleoside phosphorylase: yaiE (S0335).
* Uridine => UMP. dGTP + Uridine <=> dGDP + UMP (R01880). Catalysed by uridine kinase: udk.
* Uridine => UMP. dTTP + Uridine <=> dTDP + UMP (R02097). Catalysed by uridine kinase: udk.
* Uridine => UMP. dCTP + Uridine <=> dCDP + UMP (R02327). Catalysed by uridine kinase: udk.
* Uridine => UMP. dUTP + Uridine <=> dUDP + UMP (R02332). Catalysed by uridine kinase: udk.
* dUMP => dUDP. ATP + dUMP <=> ADP + dUDP (R02098, EC 2.7.4.9). Catalysed by dTMP kinase: tmk.
* dUMP => Deoxyuridine. dUMP + H2O <=> Deoxyuridine + Orthophosphate (R02102, EC 3.1.3.5, 3.1.3.89, 3.1.3.-). Catalysed by 5'/3'-nucleotidase: surE; 5'-deoxynucleotidase: S2502; pyrimidine 5'-nucleotidase: yjjG; 5'-nucleotidase / UDP-sugar diphosphatase: ushA.
* Deoxyuridine => dUMP. ATP + Deoxyuridine <=> ADP + dUMP (R02099, EC 2.7.1.21). Catalysed by thymidine kinase: tdk (S1324).
* Deoxyuridine <=> Uracil. Deoxyuridine + Orthophosphate <=> Uracil + 2-Deoxy-D-ribose 1-phosphate (R02484, EC 2.4.2.3, 2.4.2.4). Catalysed by uridine phosphorylase: udp; thymidine phosphorylase: deoA (S4685).
* dTMP => Thymidine. dTMP + H2O <=> Thymidine + Orthophosphate (R01569, EC 3.1.3.5, 3.1.3.89, 3.1.3.-). Catalysed by 5'/3'-nucleotidase: surE; 5'-deoxynucleotidase: S2502; pyrimidine 5'-nucleotidase: yjjG; 5'-nucleotidase / UDP-sugar diphosphatase: ushA.
* Thymidine => dTMP. ATP + Thymidine <=> ADP + dTMP (R01567, EC 2.7.1.21). Catalysed by thymidine kinase: tdk.
* dTMP => Thymine. dTMP + H2O <=> Thymine + 2-Deoxy-D-ribose 1-phosphate (R12956, EC 3.2.2.10). Catalysed by pyrimidine/purine-5'-nucleotide nucleosidase: ygdH.
* Thymidine <=> Thymine + 2-Deoxy-D-ribose 1-phosphate. Thymidine + Orthophosphate <=> Thymine + 2-Deoxy-D-ribose 1-phosphate (R01570, EC 2.4.2.2, 2.4.2.4). Catalysed by thymidine phosphorylase: deoA; purine/pyrimidine-nucleoside phosphorylase: yaiE.
* dTTP => dTMP. dTTP + H2O <=> dTMP + Diphosphate (R11323, EC 3.6.1.9, 3.6.1.-). Catalysed by nucleoside triphosphate diphosphatase: mazG (S2990); nucleoside triphosphate pyrophosphatase: yhdE (S3503).
* Ureidoacrylate => Aminoacrylate + Carbamate. Ureidoacrylate + H2O <=> Aminoacrylate + Carbamate (R09980, EC 3.5.1.110). Catalysed by ureidoacrylate peracid hydrolase: S1084.
* UTP => UMP. UTP + H2O <=> UMP + Diphosphate (R00662, EC 3.6.1.9, 3.6.1.-). Catalysed by nucleoside triphosphate diphosphatase: mazG; nucleoside triphosphate pyrophosphatase: yhdE; UTP pyrophosphatase: ygjP (S3332).
* UTP => dUTP. UTP + Formate <=> dUTP + CO2 + H2O (R11635, EC 1.1.98.6). Catalysed by ribonucleoside-triphosphate reductase (formate): nrdD (S4514).
* CTP => CMP. CTP + H2O <=> CMP + Diphosphate (R00515, EC 3.6.1.65, 3.6.1.9, 3.6.1.-). Catalysed by nucleoside triphosphate diphosphatase: mazG; nucleoside triphosphate pyrophosphatase: yhdE; (d)CTP diphosphatase: S1581.
* CMP => Cytosine. CMP + H2O <=> Cytosine + D-Ribose 5-phosphate (R00510, EC 3.2.2.10). Catalysed by pyrimidine/purine-5'-nucleotide nucleosidase: ygdH.
* Cytosine <=> Cytidine. Cytidine + Orthophosphate <=> Cytosine + alpha-D-Ribose 1-phosphate (R02296, EC 2.4.2.2). Catalysed by purine/pyrimidine-nucleoside phosphorylase: yaiE.
* Cytidine => CMP. ATP + Cytidine <=> ADP + CMP (R00513, EC 2.7.1.48). Catalysed by uridine kinase: udk.
* CMP => Cytidine. CMP + H2O <=> Cytidine + Orthophosphate (R00511, EC 3.1.3.5, 3.1.3.-). Catalysed by 5'/3'-nucleotidase: surE; pyrimidine 5'-nucleotidase: yjjG; 5'-nucleotidase / UDP-sugar diphosphatase: ushA.
* Cytidine => CMP. UTP + Cytidine <=> UDP + CMP (R00516). Catalysed by uridine kinase: udk.
* CMP <=> CDP. ATP + CMP <=> ADP + CDP (R00512, EC 2.7.4.25). Catalysed by CMP/dCMP kinase: cmk (S0970).
* dCTP => dCMP. dCTP + H2O <=> dCMP + Diphosphate (R01668, EC 3.6.1.65). Catalysed by (d)CTP diphosphatase: S1581.
* dCMP => Deoxycytidine. dCMP + H2O <=> Deoxycytidine + Orthophosphate (R01664, EC 3.1.3.5, 3.1.3.89, 3.1.3.-). Catalysed by 5'/3'-nucleotidase: surE; 5'-deoxynucleotidase: S2502; pyrimidine 5'-nucleotidase: yjjG; 5'-nucleotidase / UDP-sugar diphosphatase: ushA.
* dCMP <=> dCDP. ATP + dCMP <=> ADP + dCDP (R01665, EC 2.7.4.25). Catalysed by CMP/dCMP kinase: cmk.
* 2'-Deoxy-5-hydroxymethylcytidine-5'-diphosphate => 2'-Deoxy-5-hydroxymethylcytidine-5'-triphosphate. 2'-Deoxy-5-hydroxymethylcytidine-5'-diphosphate + ATP <=> 2'-Deoxy-5-hydroxymethylcytidine-5'-triphosphate + ADP (R00139, EC 2.7.4.6). Catalysed by nucleoside-diphosphate kinase: ndk.
* Deoxycytidine => Deoxyuridine. Deoxycytidine + H2O <=> Deoxyuridine + Ammonia (R02485, EC 3.5.4.5). Catalysed by cytidine deaminase: cdd (S2357).
* dCTP => dUTP. dCTP + H2O <=> dUTP + Ammonia (R02325, EC 3.5.4.13). Catalysed by dCTP deaminase: dcd (S2253).
* Cytidine => CMP. GTP + Cytidine <=> GDP + CMP (R00517, EC 2.7.1.48). Catalysed by uridine kinase: udk.
* Cytidine => CMP. dATP + Cytidine <=> dADP + CMP (R01548). Catalysed by uridine kinase: udk.
* Cytidine => Uridine. Cytidine + H2O <=> Uridine + Ammonia (R01878, EC 3.5.4.5). Catalysed by cytidine deaminase: cdd.
* Cytidine => CMP. dGTP + Cytidine <=> dGDP + CMP (R02091). Catalysed by uridine kinase: udk.
* Cytidine => Cytosine. Cytidine + H2O <=> Cytosine + D-Ribose (R02137, EC 3.2.2.8). Catalysed by pyrimidine-specific ribonucleoside hydrolase: ybeK; ribosylpyrimidine nucleosidase: yeiK; non-specific riboncleoside hydrolase: yaaF.
* Cytidine => CMP. dCTP + Cytidine <=> dCDP + CMP (R02371). Catalysed by uridine kinase: udk.
* Cytidine => CMP. dUTP + Cytidine <=> dUDP + CMP (R02372). Catalysed by uridine kinase: udk.
* CTP => dCTP. CTP + Formate <=> dCTP + CO2 + H2O (R11636, EC 1.1.98.6). Catalysed by ribonucleoside-triphosphate reductase (formate): nrdD.
* Pseudouridine => Pseudouridine 5'-phosphate. ATP + Pseudouridine <=> ADP + Pseudouridine 5'-phosphate (R03315, EC 2.7.1.83). Catalysed by pseudouridine kinase: yeiC (S2380).
* 2',3'-Cyclic UMP => 3'-UMP. 2',3'-Cyclic UMP + H2O <=> 3'-UMP (R03538, EC 3.1.4.16). Catalysed by 2',3'-cyclic-nucleotide 2'-phosphodiesterase / 3'-nucleotidase: cpdB (S4538).
* 3'-UMP => Uridine. 3'-UMP + H2O <=> Uridine + Orthophosphate (R01877, EC 3.1.3.6). Catalysed by 2',3'-cyclic-nucleotide 2'-phosphodiesterase / 3'-nucleotidase: cpdB; 5'/3'-nucleotidase: surE.
* 2',3'-Cyclic CMP => 3'-CMP. 2',3'-Cyclic CMP + H2O <=> 3'-CMP (R03929, EC 3.1.4.16). Catalysed by 2',3'-cyclic-nucleotide 2'-phosphodiesterase / 3'-nucleotidase: cpdB.
* 3'-CMP => Cytidine. 3'-CMP + H2O <=> Cytidine + Orthophosphate (R02370, EC 3.1.3.6). Catalysed by 2',3'-cyclic-nucleotide 2'-phosphodiesterase / 3'-nucleotidase: cpdB; 5'/3'-nucleotidase: surE.

Modules complete in this genome:
* De novo pyrimidine biosynthesis, glutamine (+ PRPP) => UMP (M00051)
* Pyrimidine ribonucleotide biosynthesis, UMP => UDP/UTP,CDP/CTP (M00052)
* Deoxyribonucleotide biosynthesis, ADP/GDP/CDP/UDP => dATP/dGTP/dCTP/dUTP (M00053)
* Pyrimidine deoxyribonucleotide biosynthesis, UDP => dTTP (M00938)
* Pyrimidine degradation, uracil => 3-hydroxypropanoate (M00939)
